# Carotenoid biosynthesis - Listeria monocytogenes HCC23 (serotype 4a)
KEGG pathway lmh00906
Organism: Listeria monocytogenes HCC23 (serotype 4a) (Prokaryotes > Bacteria > Bacilli > Listeria)
Derived from the reference map by orthology, which does not show that the pathway is active here.
Class: Metabolism > Metabolism of terpenoids and polyketides

Reactions:
15-cis-Phytoene => all-trans-Phytofluene. 15-cis-Phytoene + Acceptor <=> all-trans-Phytofluene + Reduced acceptor (R09692, EC 1.3.99.28, 1.3.99.29, 1.3.99.31). Catalysed by phytoene desaturase: LMHCC_1622.
all-trans-Phytofluene => all-trans-zeta-Carotene. all-trans-Phytofluene + Acceptor <=> all-trans-zeta-Carotene + Reduced acceptor (R04787, EC 1.3.99.28, 1.3.99.29, 1.3.99.31). Catalysed by phytoene desaturase: LMHCC_1622.
all-trans-zeta-Carotene => all-trans-Neurosporene. all-trans-zeta-Carotene + Reduced acceptor + Oxygen <=> all-trans-Neurosporene + 2 H2O + Acceptor (R04798, EC 1.3.99.26, 1.3.99.28, 1.3.99.31). Catalysed by phytoene desaturase: LMHCC_1622.
all-trans-Neurosporene => Lycopene. all-trans-Neurosporene + Reduced acceptor + Oxygen <=> Lycopene + Acceptor + 2 H2O (R04800, EC 1.3.99.26, 1.3.99.31). Catalysed by phytoene desaturase: LMHCC_1622.
